AGORA2 Sarcina nov ERR2230135: NAD metabolism
Organism: Sarcina nov ERR2230135
10 reactions and 8 genes.

reaction | equation | compartment | EC | gene rule | PMID
NADK: NAD Kinase | ATP + NAD+ → ADP + H+ + NADP+ | cytosol | 2.7.1.23 | ERR2230135.contigs.RAST.CDS.1904 | -
NADK2: NAD kinase (dTTP) | dTTP + NAD+ → dTDP + H+ + NADP+ | cytosol | 2.7.1.23 | ERR2230135.contigs.RAST.CDS.1904 | -
PNP: Purine-Nucleoside Phosphorylase | phosphate + N-Ribosylnicotinamide ⇌ H+ + Nicotinamide + alpha-D-Ribose 1-phosphate | cytosol | 2.4.2.-, 2.4.2.1 | ERR2230135.contigs.RAST.CDS.1076 or ERR2230135.contigs.RAST.CDS.631 | -
NNAM: nicotinamidase | H2O + Nicotinamide → Nicotinate + Ammonium | cytosol | 3.5.1.19 | ERR2230135.contigs.RAST.CDS.2711 | -
NAPRT: NAPRTase | H+ + Nicotinate + 5-Phospho-alpha-D-ribose 1-diphosphate → Nicotinate D-ribonucleotide + Diphosphate | cytosol | 2.4.2.11 | ERR2230135.contigs.RAST.CDS.2913 | -
NNATr: Nicotinate-Nucleotide Adenylyltransferase | ATP + H+ + Nicotinate D-ribonucleotide → Deamino-NAD+ + Diphosphate | cytosol | 2.7.7.1, 2.7.7.18 | ERR2230135.contigs.RAST.CDS.3017 | -
NADS1: NAD synthase (nh3) | ATP + Deamino-NAD+ + Ammonium → AMP + H+ + NAD+ + Diphosphate | cytosol | 6.3.1.5, 6.3.5.1 | ERR2230135.contigs.RAST.CDS.1848 | -
NADS2: NAD Synthase (Glutamine-Hydrolysing) | ATP + Deamino-NAD+ + L-glutamine + H2O → AMP + L-glutamate + H+ + NAD+ + Diphosphate | cytosol | 6.3.5.1 | ERR2230135.contigs.RAST.CDS.1848 | -
NNDMBRT: Nicotinate-nucleotide dimethylbenzimidazole phosphoribosyltransferase | 5,6-Dimethylbenzimidazole + Nicotinate D-ribonucleotide → N1-(5-Phospho-alpha-D-ribosyl)-5,6-dimethylbenzimidazole + H+ + Nicotinate | cytosol | 2.4.2.21 | ERR2230135.contigs.RAST.CDS.2692 | -
NP1_r: nucleotide phosphatase | H+ + Nicotinate + alpha-D-Ribose 1-phosphate ⇌ Nicotinate D-ribonucleoside + phosphate | cytosol | 2.4.2.1 | ERR2230135.contigs.RAST.CDS.631 or ERR2230135.contigs.RAST.CDS.1076 | -

Genes: ERR2230135.contigs.RAST.CDS.1904, ERR2230135.contigs.RAST.CDS.1848, ERR2230135.contigs.RAST.CDS.2913, ERR2230135.contigs.RAST.CDS.2711, ERR2230135.contigs.RAST.CDS.3017, ERR2230135.contigs.RAST.CDS.2692, ERR2230135.contigs.RAST.CDS.631, ERR2230135.contigs.RAST.CDS.1076